# Thiamine metabolism - Mycobacterium canettii CIPT 140070008
KEGG pathway mcv00730
Organism: Mycobacterium canettii CIPT 140070008 (Prokaryotes > Bacteria > Actinomycetota > Mycobacterium)
Derived from the reference map by orthology, which does not show that the pathway is active here.
Class: Metabolism > Metabolism of cofactors and vitamins

## Thiamine biosynthesis, prokaryotes, AIR (+ DXP/glycine) => TMP/TPP (module M00895, partly present)
Step 1: Sulfur-carrier protein => Adenylyl-[sulfur-carrier protein]. Reaction R07459. No gene is listed for this step.
Step 2: Adenylyl-[sulfur-carrier protein] => Thiocarboxy-[sulfur-carrier protein]. Reaction R07461. No gene is listed for this step.
Step 3: New starting compound: Glycine => Iminoglycine. Glycine + Oxygen <=> Iminoglycine + Hydrogen peroxide (R07463, EC 1.4.3.19). Catalysed by glycine oxidase: thiO (BN43_10448).
Step 4: 1-Deoxy-D-xylulose 5-phosphate + Iminoglycine + Thiocarboxy-[sulfur-carrier protein] => 2-[(2R,5Z)-2-Carboxy-4-methylthiazol-5(2H)-ylidene]ethyl phosphate. 1-Deoxy-D-xylulose 5-phosphate + Iminoglycine + Thiocarboxy-[sulfur-carrier protein] <=> 2-[(2R,5Z)-2-Carboxy-4-methylthiazol-5(2H)-ylidene]ethyl phosphate + Sulfur-carrier protein + 2 H2O (R10247, EC 2.8.1.10). Catalysed by thiazole synthase: thiG (BN43_10450).
Step 5: 2-[(2R,5Z)-2-Carboxy-4-methylthiazol-5(2H)-ylidene]ethyl phosphate => 2-(2-Carboxy-4-methylthiazol-5-yl)ethyl phosphate. Reaction R09977. No gene is listed for this step.
Step 6: New starting compound: Aminoimidazole ribotide => 4-Amino-2-methyl-5-(phosphooxymethyl)pyrimidine. Aminoimidazole ribotide + S-Adenosyl-L-methionine <=> 4-Amino-2-methyl-5-(phosphooxymethyl)pyrimidine + 5'-Deoxyadenosine + L-Methionine + Formate + CO (R03472, EC 4.1.99.17). Catalysed by phosphomethylpyrimidine synthase: thiC (BN43_10457).
Step 7: 4-Amino-2-methyl-5-(phosphooxymethyl)pyrimidine => 4-Amino-5-hydroxymethyl-2-methylpyrimidine diphosphate. ATP + 4-Amino-2-methyl-5-(phosphooxymethyl)pyrimidine <=> ADP + 4-Amino-5-hydroxymethyl-2-methylpyrimidine diphosphate (R04509, EC 2.7.4.7). Catalysed by hydroxymethylpyrimidine/phosphomethylpyrimidine kinase: thiD (BN43_10456).
Step 8: 4-Amino-5-hydroxymethyl-2-methylpyrimidine diphosphate + 2-(2-Carboxy-4-methylthiazol-5-yl)ethyl phosphate => Thiamin monophosphate. 4-Amino-5-hydroxymethyl-2-methylpyrimidine diphosphate + 2-(2-Carboxy-4-methylthiazol-5-yl)ethyl phosphate <=> Thiamin monophosphate + Diphosphate + CO2 (R10712, EC 2.5.1.3). Catalysed by thiamine-phosphate pyrophosphorylase: thiE (BN43_10447).
Step 9: Thiamin monophosphate => Thiamin diphosphate. ATP + Thiamin monophosphate <=> ADP + Thiamin diphosphate (R00617, EC 2.7.4.16). Catalysed by thiamine-monophosphate kinase: thiL (BN43_40687).

## Thiamine salvage pathway, HMP/HET => TMP (module M00899, partly present)
Step 1: 5-(2-Hydroxyethyl)-4-methylthiazole => 4-Methyl-5-(2-phosphooxyethyl)thiazole. Reaction R04448. No gene is listed for this step.
Step 2: New starting compound: 4-Amino-5-hydroxymethyl-2-methylpyrimidine => 4-Amino-2-methyl-5-(phosphooxymethyl)pyrimidine. ATP + 4-Amino-5-hydroxymethyl-2-methylpyrimidine <=> ADP + 4-Amino-2-methyl-5-(phosphooxymethyl)pyrimidine (R03471, EC 2.7.1.49). Catalysed by hydroxymethylpyrimidine/phosphomethylpyrimidine kinase: thiD.
Step 3: 4-Amino-2-methyl-5-(phosphooxymethyl)pyrimidine => 4-Amino-5-hydroxymethyl-2-methylpyrimidine diphosphate. Reaction R04509 (thiD), as in step 7 of module M00895.
Step 4: 4-Amino-5-hydroxymethyl-2-methylpyrimidine diphosphate + 4-Methyl-5-(2-phosphooxyethyl)thiazole => Thiamin monophosphate. 4-Amino-5-hydroxymethyl-2-methylpyrimidine diphosphate + 4-Methyl-5-(2-phosphooxyethyl)thiazole <=> Diphosphate + Thiamin monophosphate (R03223, EC 2.5.1.3). Catalysed by thiamine-phosphate pyrophosphorylase: thiE.

## Further reactions
- Thiamin monophosphate => Thiamine. Thiamin monophosphate + H2O <=> Thiamine + Orthophosphate (R02135, EC 3.1.3.100). Catalysed by ribosome biogenesis GTPase / thiamine phosphate phosphatase: BN43_60238.
- Thiamin diphosphate => Thiamin monophosphate. Thiamin diphosphate + H2O <=> Thiamin monophosphate + Orthophosphate (R00615, EC 3.6.1.-). Catalysed by ribosome biogenesis GTPase / thiamine phosphate phosphatase: BN43_60238.
- Thiamin diphosphate => Thiamin triphosphate. Thiamin diphosphate + ADP <=> Thiamin triphosphate + AMP (R11319, EC 2.7.4.3). Catalysed by adenylate kinase: adk (BN43_20175).
- D-Glyceraldehyde 3-phosphate + Pyruvate => 1-Deoxy-D-xylulose 5-phosphate. Pyruvate + D-Glyceraldehyde 3-phosphate <=> 1-Deoxy-D-xylulose 5-phosphate + CO2 (R05636, EC 2.2.1.7). Catalysed by 1-deoxy-D-xylulose-5-phosphate synthase: dxs (BN43_40354), dxs (BN43_70035).
- [Enzyme]-cysteine + L-Cysteine => [Enzyme]-S-sulfanylcysteine. [Enzyme]-cysteine + L-Cysteine <=> [Enzyme]-S-sulfanylcysteine + L-Alanine (R07460, EC 2.8.1.7). Catalysed by cysteine desulfurase: iscS (BN43_60004).
